# One carbon pool by folate - Staphylococcus haemolyticus Sh29/312/L2
KEGG pathway shh00670
Organism: Staphylococcus haemolyticus Sh29/312/L2 (Prokaryotes > Bacteria > Bacilli > Staphylococcus)
Genes are placed on KEGG's reference pathway by orthology. The organism may not use every step.
Class: Metabolism > Metabolism of cofactors and vitamins

C1-unit interconversion, prokaryotes (module M00140, complete in this genome):
1) Tetrahydrofolate <=> 5,10-Methylenetetrahydrofolate. 5,10-Methylenetetrahydrofolate + Glycine + H2O <=> Tetrahydrofolate + L-Serine (R00945, EC 2.1.2.1). Catalysed by glycine hydroxymethyltransferase: glyA (ShL2_00813).
2) 5,10-Methylenetetrahydrofolate <=> 5,10-Methenyltetrahydrofolate. 5,10-Methylenetetrahydrofolate + NADP+ <=> 5,10-Methenyltetrahydrofolate + NADPH (R01220, EC 1.5.1.5). Catalysed by methylenetetrahydrofolate dehydrogenase (NADP+) / methenyltetrahydrofolate cyclohydrolase: folD (ShL2_01763).
3) 5,10-Methenyltetrahydrofolate <=> 10-Formyltetrahydrofolate. 5,10-Methenyltetrahydrofolate + H2O <=> 10-Formyltetrahydrofolate + H+ (R01655, EC 3.5.4.9). Catalysed by methylenetetrahydrofolate dehydrogenase (NADP+) / methenyltetrahydrofolate cyclohydrolase: folD.
4) 10-Formyltetrahydrofolate <=> Tetrahydrofolate. Tetrahydrofolate + Formate + ATP <=> ADP + Orthophosphate + 10-Formyltetrahydrofolate (R00943, EC 6.3.4.3). Catalysed by formate--tetrahydrofolate ligase: fhs (ShL2_01078).

Further reactions:
* 5-Methyltetrahydrofolate <=> Tetrahydrofolate. 5-Methyltetrahydrofolate + L-Homocysteine <=> Tetrahydrofolate + L-Methionine (R00946, EC 2.1.1.13). Catalysed by methionine synthase / methylenetetrahydrofolate reductase (NADH): metH (ShL2_02433).
* Tetrahydrofolate <=> 5,10-Methylenetetrahydrofolate. [Protein]-S8-aminomethyldihydrolipoyllysine + Tetrahydrofolate <=> Dihydrolipoylprotein + 5,10-Methylenetetrahydrofolate + Ammonia (R04125, EC 2.1.2.10). Catalysed by glycine cleavage system T protein (aminomethyltransferase): gcvT (ShL2_01263).
* 5,10-Methylenetetrahydrofolate <=> Dihydrofolate. dUMP + 5,10-Methylenetetrahydrofolate <=> Dihydrofolate + dTMP (R02101, EC 2.1.1.45). Catalysed by thymidylate synthase: thyA (ShL2_01363).
* Dihydrofolate <=> Tetrahydrofolate. Tetrahydrofolate + NAD+ <=> Dihydrofolate + NADH + H+ (R00936, EC 1.5.1.3). Catalysed by dihydrofolate reductase: dfrA_2 (ShL2_01364); dihydrofolate reductase (trimethoprim resistance protein): dfrA_1 (ShL2_01296).
* Dihydrofolate <=> Tetrahydrofolate. Tetrahydrofolate + NADP+ <=> Dihydrofolate + NADPH + H+ (R00939, EC 1.5.1.3). Catalysed by dihydrofolate reductase: dfrA_2; dihydrofolate reductase (trimethoprim resistance protein): dfrA_1.
* 5,10-Methylenetetrahydrofolate => 5-Methyltetrahydrofolate. 5-Methyltetrahydrofolate + NAD+ <=> 5,10-Methylenetetrahydrofolate + NADH + H+ (R07168, EC 1.5.1.54). Catalysed by methionine synthase / methylenetetrahydrofolate reductase (NADH): metH.
* 5,10-Methenyltetrahydrofolate => Folinic acid. Folinic acid <=> 5,10-Methenyltetrahydrofolate + H2O (R02300, EC 2.1.2.10). Catalysed by glycine cleavage system T protein (aminomethyltransferase): gcvT.
* Folinic acid => 5,10-Methenyltetrahydrofolate. ATP + Folinic acid + H+ <=> ADP + Orthophosphate + 5,10-Methenyltetrahydrofolate (R02301, EC 6.3.3.2). Catalysed by 5-formyltetrahydrofolate cyclo-ligase: ShL2_01249.
* 5,10-Methenyltetrahydrofolate => Tetrahydrofolate. 5'-Phosphoribosylglycinamide + 5,10-Methenyltetrahydrofolate + H2O <=> 5'-Phosphoribosyl-N-formylglycinamide + Tetrahydrofolate (R04326, EC 2.1.2.2). Catalysed by phosphoribosylglycinamide formyltransferase 1: purN (ShL2_01754).
* 10-Formyltetrahydrofolate => Tetrahydrofolate. L-Methionyl-tRNA + 10-Formyltetrahydrofolate <=> Tetrahydrofolate + N-Formylmethionyl-tRNA (R03940, EC 2.1.2.9). Catalysed by methionyl-tRNA formyltransferase: fmt (ShL2_01631).
* 10-Formyltetrahydrofolate <=> Tetrahydrofolate. 10-Formyltetrahydrofolate + 5'-Phosphoribosylglycinamide <=> Tetrahydrofolate + 5'-Phosphoribosyl-N-formylglycinamide (R04325, EC 2.1.2.2). Catalysed by phosphoribosylglycinamide formyltransferase 1: purN.
* 10-Formyltetrahydrofolate <=> Tetrahydrofolate. 10-Formyltetrahydrofolate + 1-(5'-Phosphoribosyl)-5-amino-4-imidazolecarboxamide <=> Tetrahydrofolate + 1-(5'-Phosphoribosyl)-5-formamido-4-imidazolecarboxamide (R04560, EC 2.1.2.3). Catalysed by phosphoribosylaminoimidazolecarboxamide formyltransferase / IMP cyclohydrolase: purH (ShL2_01753).
* Folate => Tetrahydrofolate. Tetrahydrofolate + 2 NAD+ <=> Folate + 2 NADH + 2 H+ (R00937, EC 1.5.1.3). Catalysed by dihydrofolate reductase: dfrA_2; dihydrofolate reductase (trimethoprim resistance protein): dfrA_1.
* Folate => Tetrahydrofolate. Tetrahydrofolate + 2 NADP+ <=> Folate + 2 NADPH + 2 H+ (R00940, EC 1.5.1.3). Catalysed by dihydrofolate reductase: dfrA_2; dihydrofolate reductase (trimethoprim resistance protein): dfrA_1.
* Folate <=> Dihydrofolate. Dihydrofolate + NAD+ <=> Folate + NADH + H+ (R02235, EC 1.5.1.3). Catalysed by dihydrofolate reductase: dfrA_2; dihydrofolate reductase (trimethoprim resistance protein): dfrA_1.
* Folate <=> Dihydrofolate. Dihydrofolate + NADP+ <=> Folate + NADPH + H+ (R02236, EC 1.5.1.3). Catalysed by dihydrofolate reductase: dfrA_2; dihydrofolate reductase (trimethoprim resistance protein): dfrA_1.

Modules complete in this genome:
* Tetrahydrofolate biosynthesis, GTP => THF (M00126)
* C1-unit interconversion, prokaryotes (M00140)
* Betaine biosynthesis, choline => betaine (M00555)
* Glycine cleavage system (M00621)
